Dino_base (Unsaif/metabolic_modelling_advancements): Pyrimidine catabolism
Organism: an organism or community that the file does not name
3 reactions and 2 genes.
The model file names no subsystems; reactions are grouped by the subsystem or pathway that their identifiers have in BiGG, VMH, KEGG or MetaCyc, so a group may be only a fragment of its pathway.

reaction | equation | compartment | EC | gene rule | PMID
Dihydropyrimidinase (5,6-dihydrouracil) | 5,6-dihydrouracil + H2O → H+ + N-Carbamoyl-beta-alanine | cytosol | 3.5.2.2 | - | -
B-ureidopropionase | 2 H+ + H2O + N-Carbamoyl-beta-alanine → Beta-Alanine + CO2 + Ammonium | cytosol | 3.5.1.6 | WP_012178039.1 | -
Dihydrouracil dehydrogenase (NADP) | 5,6-dihydrouracil + Nicotinamide adenine dinucleotide phosphate ⇌ H+ + Nicotinamide adenine dinucleotide phosphate - reduced + Uracil | cytosol | 1.3.1.2 | WP_012178035.1 | -